One subsystem of AGORA 1.03 Butyricimonas synergistica DSM 23225, a genome-scale metabolic model of Butyricimonas synergistica DSM 23225: 12 reactions and 13 genes.

reaction | equation | compartment | EC | gene rule | PMID
L-Arogenate hydro-lyase | L-Arogenate + proton => carbon dioxide + Water + L-phenylalanine | cytosol | 4.2.1.51, 4.2.1.91 | g.29568.CDS.1963 | -
Phenylalanine Transaminase | 2-Oxoglutarate + L-phenylalanine <=> L-glutamate(1-) + keto-phenylpyruvate | cytosol | 2.6.1.1, 2.6.1.5, 2.6.1.57 | 1121129.3.peg.1294 or 1121129.3.peg.2531 | -
3-deoxy-D-arabino-heptulosonate 7-phosphate synthetase | D-Erythrose 4-phosphate + Water + Phosphoenolpyruvate => 2-Dehydro-3-deoxy-D-arabino-heptonate 7-phosphate + hydrogenphosphate | cytosol | 2.5.1.54 | unknown gene and g.29568.CDS.2826 and unknown gene | -
3-dehydroquinate synthase | 2-Dehydro-3-deoxy-D-arabino-heptonate 7-phosphate => 3-Dehydroquinate + hydrogenphosphate | cytosol | 4.2.3.4 | g.29568.CDS.3554 | -
3-dehydroquinate dehydratase, irreversible | 3-Dehydroquinate => 3-Dehydroshikimate + Water | cytosol | 4.2.1.10 | g.29568.CDS.1630 | -
shikimate dehydrogenase | 3-Dehydroshikimate + proton + Nicotinamide adenine dinucleotide phosphate - reduced <=> Nicotinamide adenine dinucleotide phosphate + Shikimate | cytosol | 1.1.1.25, 1.1.1.282 | g.29568.CDS.2091 | -
shikimate kinase | ATP + Shikimate => ADP + proton + Shikimate 5-phosphate | cytosol | 2.7.1.71 | 1121129.3.peg.1254 | -
3-phosphoshikimate 1-carboxyvinyltransferase | Phosphoenolpyruvate + Shikimate 5-phosphate <=> 5-O-(1-Carboxyvinyl)-3-phosphoshikimate + hydrogenphosphate | cytosol | 2.5.1.19 | 1121129.3.peg.3176 | -
chorismate synthase | 5-O-(1-Carboxyvinyl)-3-phosphoshikimate => chorismate + hydrogenphosphate | cytosol | 4.2.3.5 | 1121129.3.peg.983 | -
chorismate mutase | chorismate => Prephenate | cytosol | 5.4.99.5 | 1121129.3.peg.2134 | -
L-arogenate:2-oxoglutarate aminotransferase | L-Arogenate + Oxaloacetate <=> L-aspartate(1-) + Prephenate | cytosol | - | 1121129.3.peg.1294 or 1121129.3.peg.1369 or 1121129.3.peg.2155 or 1121129.3.peg.2531 | -
prephenate dehydratase | proton + Prephenate => carbon dioxide + Water + keto-phenylpyruvate | cytosol | 4.2.1.51, 4.2.1.91 | g.29568.CDS.1963 | -

Subsystem: Phenylalanine metabolism